Exchange and demand reactions in an organism or community that the file does not name
Subsystem of S7_minglc_871_04-11-2021 (andreas-wagner-uzh/community-assembly-2022), a genome-scale metabolic model of an organism or community that the file does not name. It holds 317 reactions.

Boundary reactions, extracellular space, leaves the system: g3ps; Glucuronate; kdo2-lipid iva; D-Lactate; progly; 3'-CMP; octanoate; Succinate; Pyruvate; Acetaldehyde; malttr; hacolipa; acolipa; glyc3p; ttdca; din; udpacgal; gtp; for; chol; 3amp; glcr; no; 3gmp; gal; idon-L; fald; 3ump; tyr-L; trp-L; D-Malate; acmum; tyrp; tre; adn; cit; csn; fuc-L; arab-L; pppn; ins; udpgal; g3pi; galctn-L; dca; tma; butso3; so2; ddca; cgly; LalaDgluMdapDala; manglyc; adocbl; malthx; ala-L; gly; gthrd; fecrm; xyl-D; fe3; maltpt; no3; so3; cys-D; melib; lipa_cold; skm; feenter; asn-L; cytd; xylu-L; fe3dhbzs; feoxam; udpg; oxam; ptrc; thm; dgmp; ac; peamn; duri; cpgn; 4hba; acac; cys-L; uacgam; gmp; glyc; 3hcinnm; gam6p; his-L; eca4colipa; h2o2; etoh; gua; ade; ump; 23cump; sulfac; rib-D; acgam; 12ppd-R; nac; xmp; 12ppd-S; cbl1; 3hpppn; colipa; 4-hydroxy-5-methyl-3(2H)-furanone; gam; cpgn-un; metsox-S-L; dump; ser-D; cu; 2,5-Diaminopentanoate; tmao; thrp; halipa; fruur; gln-L; glyb; no2; 23cgmp; pro-L; acnam; hdca; n2o; lys-L; akg; hxan; frulys; ile-L; uri; mso3; pacald; lipa; lac-L; man6p; 23dappa; 26dap-M; glyald; taur; 23ccmp; enlipa; pnto-R; dimp; fe3hox; dtmp; glyc2p.
Boundary reactions, extracellular space, leaves the system: gdp; psclys; 2ddglcn; dms; nmn; ppt; mnl; Sorbitol; 5dglcn; alltn; acser; 34dhpac; hxa; tym; tartr-L; inost; g3pg; 14glucan; alaala; but; cmp; ppa; enter; ser-L; f6p; galct-D; anhgm; xtsn; etha; aacald; asp-L; ura; dAMP; fe3dcit; 4abut; metsox-R-L; rmn; 15dap; xan; dopa; glyclt; 23camp; fru; ocdcea; ocdca; galur; pser-L; dcyt; thr-L; hdcea; malt; fe3hox-un; tcynt; gal1p; hom-L; met-D; indole; r5p; g1p; dha; thym; g3pc; sucr; ttdcea; dgsn; lyx-L; acgam1p; orot; galctn-D; cyan; met-L; ppal; cynt; thymd; dad-2; isetac; Fumarate; tsul; leu-L; ethso3; h2s; LalaDgluMdap; gal-bD; ascb-L; pheme; imp; val-L; gsn; ala-B; glu-L; arg-L; dmso; all-D; amp; minohp; urea; acmana; arbtn; arbtn; g3pe; h2; dcmp; fecrm-un; Glycerate; 5'-deoxyribose; acgal; feoxam-un; galt; maltttr; lcts; agm; ala-D; glcn; mmet; spmd; glcur1p; udpglcur; g6p; acgal1p; phe-L; man; mal-L; 4hoxpacd; 3-Hydroxypropanoate; C01013; 5-Methylthio-D-ribose; C03089; L-alanine-D-glutamate; L-alanine-L-glutamate; Arbutin; C06186; Aerobactin; Biotin; C00120; N,N'-diacetylchitobiose; C01674; Core oligosaccharide lipid A diphosphate; fe3hox-un; feoxam-un; L-Galactonate; C15930; Lipoate; C00725; Methanol; C00132; metsox_S__L_e; L-Methionine Sulfoxide; Pyridoxamine; C00534; Pyridoxal; C00250; Pyridoxine; C00314; Quinate; C00296; D-tartrate; C02107.
Boundary reactions, extracellular space, both ways: mg2; o2; cu2; so4; glc-D; pi; h2o; ca2; co2; mobd; Chloride; fe2; mn2; ni2; zn2; cobalt2; k; h; nh4; Chloride; C00698.
Boundary reactions, cytosol, leaves the system: 5'-deoxyribose; (2R,4S)-2-methyl-2,3,3,4-tetrahydroxytetrahydrofuran; 4crsol; amob.